Reactions with no subsystem in an organism or community that the file does not name (part 11 of 64)
Subsystem of carveme_com (YunliEricHsieh/IMIC), a genome-scale metabolic model of an organism or community that the file does not name. It holds 20797 reactions and 10497 genes.

reaction | equation | compartment | EC | gene rule | PMID
MNXR146182_c8 | MNXM9 + MNXM935 → MNXM732487 + MNXM1108138 | cytosol_8 | - | HLX50_03805 or HLX50_10095 or HLX50_22350 or HLX50_23900 | -
MNXR146101_c8 | MNXM1108138 → MNXM732594 | cytosol_8 | - | HLX50_10185 | -
MNXR153400_c8 | MNXM732594 → MNXM75 + MNXM739945 | cytosol_8 | - | HLX50_20110 | -
MNXR153517_c8_r | MNXM77 + MNXM739945 → MNXM1106095 | cytosol_8 | - | HLX50_01680 or HLX50_10425 | -
MNXR153517_c8 | MNXM1106095 → MNXM77 + MNXM739945 | cytosol_8 | - | HLX50_21940 | -
MNXR146531_c8_r | MNXM77 + MNXM739945 → MNXM1103932 | cytosol_8 | - | HLX50_00900 or HLX50_01910 or HLX50_12390 or HLX50_23620 | -
MNXR146531_c8 | MNXM1103932 → MNXM77 + MNXM739945 | cytosol_8 | - | HLX50_00245 or HLX50_16315 or HLX50_22215 | -
MNXR104868_c8_r | MNXM739945 + MNXM733314 → MNXM1104056 + MNXM186 | cytosol_8 | - | HLX50_22570 | -
MNXR104868_c8 | MNXM1104056 + MNXM186 → MNXM739945 + MNXM733314 | cytosol_8 | - | HLX50_20585 | -
MNXR145949_c8 | MNXM3 + MNXM733314 → MNXM1 + MNXM40333 + MNXM507505 | cytosol_8 | - | HLX50_07905 or HLX50_09220 or HLX50_19615 | -
MNXR97369_c8 | MNXM1 + MNXM3 + MNXM455 → MNXM11 + MNXM1978 | cytosol_8 | - | - | -
MNXR153452_c8 | 3 MNXM1978 + 3 MNXM726941 → 10 MNXM1 + 6 MNXM728294 + MNXM883 | cytosol_8 | - | HLX50_06460 | -
MNXR134418_c8 | MNXM1 + MNXM738702 + MNXM807 → MNXM5 + MNXM480 | cytosol_8 | - | HLX50_03810 | -
MNXR188900_c8 | H2O + MNXM1104774 + MNXM480 → MNXM727276 + MNXM1563 | cytosol_8 | - | - | -
MNXR104301_c8_r | MNXM741173 + MNXM1563 → MNXM20 + MNXM729177 | cytosol_8 | - | HLX50_19265 | -
MNXR95904_c8 | MNXM20 + MNXM792 → MNXM741173 + MNXM1410 | cytosol_8 | - | HLX50_20250 | -
MNXR102248_c8 | MNXM8 + H2O + MNXM1410 → 2 MNXM1 + MNXM10 + MNXM1021 | cytosol_8 | - | HLX50_07905 or HLX50_09220 or HLX50_19615 | -
MNXR188125_c8 | MNXM727276 + MNXM3 + MNXM1021 → MNXM9 + MNXM40333 + MNXM1104451 | cytosol_8 | - | HLX50_22710 | -
MNXR192594_c8 | MNXM1 + MNXM1105936 + MNXM1104451 → MNXM13 + MNXM1104270 + MNXM1105762 | cytosol_8 | - | HLX50_18945 or HLX50_23930 | -
MNXR146493_c8 | MNXM1105762 + MNXM232 → MNXM1105936 + MNXM191 | cytosol_8 | - | none (spontaneous) | -
MNXR190136_c8 | MNXM1105936 + MNXM1105985 → MNXM1105762 + MNXM1104649 | cytosol_8 | - | HLX50_05470 or HLX50_10060 or HLX50_19840 | -
MNXR190958_c8 | H2O + MNXM1104649 → MNXM1104693 | cytosol_8 | - | HLX50_11325 or HLX50_12650 | -
MNXR188214_c8 | MNXM8 + MNXM1104693 → MNXM1 + MNXM10 + MNXM1104585 | cytosol_8 | - | HLX50_06435 | -
MNXR111060_c8_r | 2 MNXM1 + MNXM10 + MNXM1406 → MNXM8 + H2O + MNXM1378 | cytosol_8 | - | HLX50_03230 or HLX50_06320 | -
MNXR100113_c8 | MNXM5 + H2O + MNXM1378 → 2 MNXM1 + MNXM738702 + MNXM1406 | cytosol_8 | - | HLX50_22065 | -
MNXR100114_c8 | H2O + MNXM1406 → MNXM192 + MNXM741173 | cytosol_8 | - | HLX50_19585 | -
MNXR100277_c8 | MNXM3 + MNXM741173 → MNXM40333 + MNXM1280 | cytosol_8 | - | HLX50_01645 | -
MNXR99896_c8 | MNXM1 + MNXM738702 + MNXM1280 → MNXM5 + MNXM9 + MNXM1093051 | cytosol_8 | - | HLX50_16230 | -
MNXR97797_c8 | MNXM5 + MNXM694 → MNXM1 + MNXM738702 + MNXM2124 | cytosol_8 | - | HLX50_21400 | -
MNXR190914_c8 | MNXM1 + MNXM738702 + MNXM281 → MNXM5 + MNXM1103936 | cytosol_8 | - | HLX50_12115 | -
MNXR99877_c8 | MNXM5 + MNXM66 → MNXM1 + MNXM738702 + MNXM77 | cytosol_8 | - | - | -
MNXR97405_c8 | MNXM1 + MNXM738702 + MNXM148224 → MNXM5 + MNXM1102194 | cytosol_8 | - | HLX50_09440 or HLX50_11265 | -
MNXR160669_c8 | MNXM735438 + MNXM741664 + MNXM1102194 → H2O + MNXM148224 + MNXM76 | cytosol_8 | - | HLX50_06395 | -
MNXR104858_c8 | MNXM3 + MNXM738068 + MNXM622 + MNXM76 → MNXM13 + MNXM1 + H2O + MNXM107505 + MNXM11 + MNXM728294 + MNXM1105732 + MNXM960 | cytosol_8 | - | HLX50_05365 or HLX50_22245 | -
MNXR95699_c8 | MNXM1105732 + MNXM161 → MNXM23 + MNXM366 | cytosol_8 | - | HLX50_02020 or HLX50_18945 or HLX50_21315 | -
MNXR96038_c8 | MNXM23 + MNXM739527 → MNXM1105732 + MNXM1037 | cytosol_8 | - | HLX50_19195 | -
MNXR96038_c8_r | MNXM1105732 + MNXM1037 → MNXM23 + MNXM739527 | cytosol_8 | - | - | -
MNXR188625_c8 | MNXM727276 + MNXM8 + MNXM23 → MNXM13 + MNXM10 + MNXM1104266 | cytosol_8 | - | HLX50_07905 or HLX50_09220 or HLX50_19615 | -
MNXR189219_c8_r | 2 MNXM1 + MNXM10 + MNXM1107695 → MNXM8 + H2O + MNXM1105765 | cytosol_8 | - | HLX50_06125 | -
MNXR192546_c8_r | MNXM1 + H2O + MNXM1105765 → MNXM735438 + MNXM1105941 | cytosol_8 | - | HLX50_21315 | -
MNXR189676_c8 | MNXM8 + MNXM1105941 → MNXM1 + MNXM10 + MNXM1102163 | cytosol_8 | - | HLX50_04175 and HLX50_04180 | -
MNXR145064_c8_r | MNXM1 + MNXM10 + MNXM731056 → MNXM8 + MNXM731248 | cytosol_8 | - | none (spontaneous) | -
MNXR145064_c8 | MNXM8 + MNXM731248 → MNXM1 + MNXM10 + MNXM731056 | cytosol_8 | - | HLX50_19515 | -
MNXR144972_c8_r | MNXM20 + MNXM1 + MNXM10 + MNXM729302 → MNXM8 + H2O + MNXM741173 | cytosol_8 | - | HLX50_06125 | -
MNXR100074_c8 | MNXM3 + MNXM741173 + MNXM738068 → MNXM1 + MNXM9 + MNXM40333 + MNXM735669 | cytosol_8 | - | HLX50_10255 | -
MNXR110946_c8 | MNXM1 + MNXM726805 → H2O + MNXM1091615 | cytosol_8 | - | HLX50_22225 or HLX50_23180 | -
MNXR159798_c8 | H2O + MNXM1091615 → MNXM1 + MNXM727276 + MNXM552 | cytosol_8 | - | HLX50_07785 | -
MNXR189560_c8 | MNXM1 + H2O + MNXM1103734 → MNXM729302 + MNXM1532 | cytosol_8 | - | HLX50_01620 or HLX50_15625 | -
MNXR188487_c8 | MNXM3 + MNXM729302 + MNXM1103300 → MNXM1 + MNXM8 + MNXM11 + MNXM728294 | cytosol_8 | - | HLX50_18795 or HLX50_19920 or HLX50_19930 or HLX50_19935 or HLX50_19940 or HLX50_19945 or HLX50_19950 or HLX50_19960 or HLX50_23960 | -
MNXR97779_c8 | MNXM1 + MNXM738702 + MNXM959 → MNXM5 + MNXM593 | cytosol_8 | - | - | -
MNXR191105_c8 | MNXM5 + MNXM1105856 → MNXM1 + MNXM738702 + MNXM1104491 | cytosol_8 | - | HLX50_12245 | -
MNXR188641_c8 | H2O + MNXM1104491 → MNXM1 + MNXM734080 | cytosol_8 | - | HLX50_07905 or HLX50_09220 or HLX50_19615 | -
MNXR97868_c8 | MNXM1 + MNXM738702 + MNXM728588 → MNXM5 + MNXM90185 | cytosol_8 | - | HLX50_09930 or HLX50_22870 | -
MNXR192434_c8 | MNXM5 + MNXM1105858 → MNXM1 + MNXM738702 + MNXM1104491 | cytosol_8 | - | HLX50_22460 | -
MNXR192434_c8_r | MNXM1 + MNXM738702 + MNXM1104491 → MNXM5 + MNXM1105858 | cytosol_8 | - | HLX50_19235 | -
MNXR191107_c8 | MNXM1105858 → MNXM1105856 | cytosol_8 | - | HLX50_06370 or HLX50_19205 | -
MNXR191107_c8_r | MNXM1105856 → MNXM1105858 | cytosol_8 | - | HLX50_19235 | -
MNXR191975_c8 | MNXM1105858 → MNXM1107898 | cytosol_8 | - | HLX50_07905 or HLX50_09220 or HLX50_19615 | -
MNXR144996_c8 | MNXM37 + MNXM1107898 → MNXM741173 + MNXM1104065 | cytosol_8 | - | HLX50_09440 or HLX50_22215 | -
MNXR115917_c8 | H2O + MNXM1104065 → MNXM729302 + MNXM1107898 | cytosol_8 | - | HLX50_22460 | -
MNXR145952_c8 | MNXM3 + MNXM1107898 → MNXM1 + MNXM40333 + MNXM1106095 | cytosol_8 | - | HLX50_07905 or HLX50_09220 or HLX50_19615 | -
MNXR99417_c8 | 2 MNXM1 + MNXM738702 + MNXM726234 + MNXM731937 → MNXM13 + MNXM5 + H2O + MNXM740692 + MNXM162426 | cytosol_8 | - | - | -
MNXR95560_c8 | MNXM162426 + MNXM91053 → MNXM740692 + MNXM90512 | cytosol_8 | - | HLX50_02140 or HLX50_04245 or HLX50_08315 | -
MNXR95143_c8 | MNXM3 + MNXM1107900 + MNXM740692 → MNXM11 + MNXM728294 + MNXM89949 | cytosol_8 | - | - | -
MNXR188533_c8 | H2O + MNXM728294 → MNXM9 + MNXM1105760 | cytosol_8 | - | HLX50_07995 or HLX50_19460 | -
MNXR190611_c8_r | MNXM1105760 + MNXM123 → H2O + MNXM1102167 | cytosol_8 | - | HLX50_07105 or HLX50_19530 | -
MNXR187724_c8 | MNXM9 + MNXM1106000 → H2O + MNXM1104316 | cytosol_8 | - | HLX50_07905 or HLX50_09220 or HLX50_19615 | -
MNXR191970_c8 | H2O + MNXM1104316 → MNXM1105858 + MNXM1137670 | cytosol_8 | - | HLX50_07335 | -
MNXR191970_c8_r | MNXM1105858 + MNXM1137670 → H2O + MNXM1104316 | cytosol_8 | - | HLX50_08055 or HLX50_10060 | -
MNXR192018_c8_r | MNXM1105858 → MNXM1106065 | cytosol_8 | - | HLX50_07840 | -
MNXR152165_c8 | MNXM1 + MNXM1101474 + MNXM1106065 → MNXM11 + MNXM1104702 | cytosol_8 | - | HLX50_18945 or HLX50_23930 | -
MNXR152254_c8 | MNXM1104702 → MNXM1104754 | cytosol_8 | - | - | -
MNXR152254_c8_r | MNXM1104754 → MNXM1104702 | cytosol_8 | - | HLX50_09930 or HLX50_22870 | -
MNXR192018_c8 | MNXM1106065 → MNXM1105858 | cytosol_8 | - | HLX50_07905 or HLX50_09220 or HLX50_19615 | -
MNXR146753_c8 | MNXM1137670 → MNXM1105810 | cytosol_8 | - | HLX50_03415 or HLX50_19365 | -
MNXR145194_c8 | MNXM3 + MNXM1105810 → MNXM1 + MNXM40333 + MNXM1107898 | cytosol_8 | - | HLX50_16305 or HLX50_21210 or HLX50_21215 or HLX50_21220 | -
MNXR106669_c8 | MNXM9 + MNXM1107898 → H2O + MNXM280 + MNXM258 | cytosol_8 | - | HLX50_06685 | -
MNXR97842_c8 | MNXM8 + H2O + MNXM258 → 2 MNXM1 + MNXM10 + MNXM1407 | cytosol_8 | - | HLX50_09930 or HLX50_22870 | -
MNXR188214_c8_r | MNXM1 + MNXM10 + MNXM1104585 → MNXM8 + MNXM1104693 | cytosol_8 | - | HLX50_12025 | -
MNXR95744_c8 | MNXM8 + H2O + MNXM518 → 2 MNXM1 + MNXM10 + MNXM383 | cytosol_8 | - | HLX50_03975 | -
MNXR100555_c8_r | MNXM1 + MNXM10 + MNXM1105939 → MNXM8 + MNXM1104364 | cytosol_8 | - | - | -
MNXR100555_c8 | MNXM8 + MNXM1104364 → MNXM1 + MNXM10 + MNXM1105939 | cytosol_8 | - | HLX50_07710 (can also be spontaneous) | -
MNXR100682_c8_r | MNXM1 + MNXM10 + MNXM475 → MNXM8 + MNXM732052 | cytosol_8 | - | HLX50_01105 | -
MNXR95749_c8 | MNXM8 + H2O + MNXM75 → 2 MNXM1 + MNXM10 + MNXM26 | cytosol_8 | - | HLX50_10330 or HLX50_10335 or (HLX50_02450 and HLX50_10330) or (HLX50_10330 and HLX50_10335) | -
MNXR100698_c8_r | 2 MNXM1 + MNXM10 + MNXM848 → MNXM8 + MNXM736064 | cytosol_8 | - | HLX50_08390 | -
MNXR100698_c8 | MNXM8 + MNXM736064 → 2 MNXM1 + MNXM10 + MNXM848 | cytosol_8 | - | HLX50_18075 | -
MNXR101009_c8_r | MNXM1 + MNXM10 + MNXM1093274 → MNXM8 + MNXM490899 + MNXM909 | cytosol_8 | - | HLX50_03905 | -
MNXR100446_c8 | MNXM732620 + 2 MNXM490899 → 2 H2O + MNXM729383 | cytosol_8 | - | - | -
MNXR145135_c8 | MNXM1105732 + MNXM490899 → MNXM683 + MNXM1105815 | cytosol_8 | - | HLX50_03115 or HLX50_06445 | -
MNXR152170_c8 | MNXM1105815 → MNXM1105732 + MNXM722719 | cytosol_8 | - | HLX50_20955 | -
MNXR152000_c8 | MNXM3 + MNXM1105732 + MNXM1107410 → MNXM1 + MNXM9 + MNXM40333 + MNXM732162 | cytosol_8 | - | HLX50_17755 or HLX50_22305 | -
MNXR99561_c8 | MNXM735438 + 4 MNXM1 + 4 MNXM726711 → 2 H2O + 4 MNXM726712 | cytosol_8 | - | HLX50_04690 or HLX50_15370 | -
MNXR157435_c8 | 2 MNXM1107753 + MNXM726712 → MNXM1107801 | cytosol_8 | - | HLX50_00200 or HLX50_00205 or HLX50_00210 or HLX50_21270 or (HLX50_00200 and HLX50_00205) or (HLX50_00200 and HLX50_00210) or (HLX50_00205 and HLX50_00210) or (HLX50_00200 and HLX50_00205 and HLX50_00210) | -
MNXR157435_c8_r | MNXM1107801 → 2 MNXM1107753 + MNXM726712 | cytosol_8 | - | HLX50_10235 | -
MNXR154367_c8 | MNXM1107753 → H2O + MNXM1092518 | cytosol_8 | - | HLX50_10100 or (HLX50_10100 and HLX50_10115) | -
MNXR191427_c8 | H2O + MNXM1092518 → MNXM89661 | cytosol_8 | - | HLX50_09340 | -
MNXR191123_c8 | MNXM89661 → MNXM25 + MNXM69 | cytosol_8 | - | HLX50_14025 or HLX50_16305 | -
MNXR99641_c8 | MNXM25 + MNXM232 → MNXM737340 + MNXM191 | cytosol_8 | - | HLX50_19545 | -
MNXR96093_c8 | MNXM737340 + MNXM1108206 → MNXM25 + MNXM1 + MNXM599 | cytosol_8 | - | HLX50_19200 | -
MNXR99586_c8 | 2 MNXM1 + 2 MNXM1107902 + 2 MNXM732007 → H2O + 2 MNXM726712 + MNXM738430 + 2 MNXM147396 | cytosol_8 | - | HLX50_04690 | -
MNXR99587_c8 | MNXM726711 + MNXM147396 → MNXM732007 | cytosol_8 | - | HLX50_04690 or HLX50_13640 | -
MNXR192654_c8 | MNXM1 + MNXM738702 + MNXM1105927 → MNXM5 + MNXM1107623 | cytosol_8 | - | HLX50_22460 | -
MNXR152155_c8 | MNXM1107623 + 2 MNXM730514 → 2 MNXM1 + MNXM1105927 + 2 MNXM726711 + 2 MNXM90827 | cytosol_8 | - | none (spontaneous) | -
MNXR99608_c8 | MNXM1 + MNXM738702 + MNXM1105927 → MNXM5 + MNXM162674 | cytosol_8 | - | HLX50_22460 | -
MNXR99497_c8 | MNXM735438 + MNXM1485 + MNXM162674 → MNXM1 + H2O + MNXM1105927 + MNXM736417 + MNXM726339 | cytosol_8 | - | HLX50_11755 | -
MNXR97400_c8 | MNXM1 + MNXM738702 + MNXM617 → MNXM5 + MNXM281 | cytosol_8 | - | HLX50_06080 | -
MNXR100086_c8 | MNXM5 + H2O + MNXM741173 → MNXM20 + MNXM1 + MNXM738702 + MNXM729302 | cytosol_8 | - | - | -
MNXR100245_c8 | MNXM20 + 2 MNXM1 + MNXM37 + 2 MNXM169 → 2 MNXM741173 + 2 MNXM178 | cytosol_8 | - | HLX50_01955 and HLX50_21500 and HLX50_21505 | -
MNXR155316_c8 | H2O + MNXM178 + MNXM726637 → MNXM13 + 2 MNXM1 + MNXM169 | cytosol_8 | - | HLX50_09520 or (HLX50_07475 and HLX50_09520) or (HLX50_07475 and HLX50_12110) or (HLX50_09520 and HLX50_14695 and HLX50_20730) or (HLX50_12110 and HLX50_14695 and HLX50_20730) | -
MNXR101983_c8 | 7 MNXM1 + 6 MNXM169 + MNXM107 → 2 H2O + MNXM729302 + 6 MNXM178 | cytosol_8 | - | HLX50_10805 or HLX50_19130 | -
MNXR189106_c8 | MNXM20 + MNXM727276 + 2 MNXM178 → MNXM13 + MNXM1 + MNXM1104774 + 2 MNXM169 | cytosol_8 | - | HLX50_18945 or HLX50_23930 | -
MNXR188565_c8 | MNXM1104774 + MNXM729595 → MNXM25 + MNXM1103802 | cytosol_8 | - | HLX50_19075 | -
MNXR190494_c8 | MNXM727276 + MNXM1103802 → 2 MNXM1104266 | cytosol_8 | - | HLX50_12035 | -
MNXR188277_c8 | MNXM1104266 + H2O + MNXM732866 → MNXM1 + MNXM727276 + MNXM730929 | cytosol_8 | - | HLX50_05525 | -
MNXR100291_c8 | MNXM20 + MNXM1 + MNXM738702 + MNXM37 → MNXM5 + 2 MNXM741173 | cytosol_8 | - | HLX50_23615 | -
MNXR100734_c8 | MNXM5 + MNXM353 → MNXM1 + MNXM738702 + MNXM361 | cytosol_8 | - | - | -
MNXR145076_c8 | MNXM1 + MNXM738702 + MNXM731032 → MNXM5 + MNXM1453 + MNXM90886 | cytosol_8 | - | HLX50_00955 | -
MNXR99850_c8 | MNXM1453 → MNXM405 | cytosol_8 | - | HLX50_22365 | -
MNXR103095_c8 | 2 MNXM405 → MNXM1 + 2 H2O + MNXM554 | cytosol_8 | - | HLX50_05410 or HLX50_07840 | -
MNXR100303_c8 | MNXM1 + 2 MNXM69 → MNXM13 + MNXM475 | cytosol_8 | - | HLX50_11485 | -
MNXR107151_c8 | MNXM1 + MNXM738702 + MNXM475 → MNXM5 + MNXM732052 | cytosol_8 | - | HLX50_01360 | -
MNXR173045_c8 | MNXM5 + MNXM734 → MNXM1 + MNXM738702 + MNXM1103847 | cytosol_8 | - | HLX50_12035 | -
MNXR188177_c8 | MNXM1 + H2O + MNXM1103553 → MNXM729302 + MNXM1102152 | cytosol_8 | - | none (spontaneous) | -
MNXR188541_c8 | H2O + MNXM1102152 → MNXM1 + MNXM11 + MNXM1104385 | cytosol_8 | - | HLX50_07670 or HLX50_19460 | -
MNXR188149_c8 | H2O + MNXM3 + MNXM37 + MNXM1104385 → 2 MNXM1 + MNXM11 + MNXM728294 + MNXM741173 + MNXM1101285 | cytosol_8 | - | HLX50_13325 | -
MNXR145290_c8 | MNXM1 + MNXM1455 → MNXM13 + H2O + MNXM730763 | cytosol_8 | - | HLX50_15335 or (HLX50_01175 and HLX50_15335) or (HLX50_03180 and HLX50_15330) or (HLX50_15330 and HLX50_15335) or (HLX50_15335 and HLX50_21450) or (HLX50_01175 and HLX50_15330 and HLX50_15335) | -
MNXR146413_c8 | MNXM737787 + MNXM730763 → H2O + MNXM741553 + MNXM739945 | cytosol_8 | - | HLX50_10275 | -
MNXR146555_c8_r | MNXM1107898 + MNXM739945 → MNXM258 + MNXM186 | cytosol_8 | - | HLX50_02450 | -
MNXR160833_c8 | MNXM9 + MNXM186 → H2O + MNXM280 + MNXM739945 | cytosol_8 | - | HLX50_06685 | -
MNXR188714_c8_r | MNXM727276 + MNXM280 → MNXM1104266 + MNXM9 | cytosol_8 | - | HLX50_20300 | -
MNXR188301_c8 | 23 MNXM1 + MNXM1104266 + 16 MNXM738702 + 8 MNXM1106093 → 8 MNXM13 + 16 MNXM5 + 9 MNXM727276 + 7 H2O + MNXM236 | cytosol_8 | - | HLX50_12035 | -
MNXR152595_c8 | MNXM34811 + MNXM3 + MNXM236 → MNXM11 + MNXM728294 + MNXM733922 | cytosol_8 | - | - | -
MNXR154172_c8_r | MNXM1104266 + MNXM728294 → MNXM727276 + MNXM1092494 | cytosol_8 | - | HLX50_24655 | -
MNXR190462_c8 | MNXM727276 + MNXM1105939 → MNXM1104266 + MNXM1104774 | cytosol_8 | - | HLX50_03920 or HLX50_04295 or HLX50_04300 or HLX50_04305 or HLX50_04310 or HLX50_08505 or (HLX50_01625 and HLX50_04305) | -
MNXR100915_c8 | 22 MNXM1 + MNXM1104266 + 15 MNXM738702 + 8 MNXM1106093 → 8 MNXM13 + 15 MNXM5 + 9 MNXM727276 + 7 H2O + MNXM1107708 | cytosol_8 | - | HLX50_12035 | -
MNXR94763_c8 | MNXM1107708 + MNXM3449 + MNXM3 → MNXM11 + MNXM728294 + MNXM2150 | cytosol_8 | - | - | -
MNXR190613_c8_r | MNXM728294 + MNXM737340 → MNXM1103622 | cytosol_8 | - | HLX50_22995 | -
MNXR190613_c8 | MNXM1103622 → MNXM728294 + MNXM737340 | cytosol_8 | - | HLX50_20240 | -
MNXR102319_c8_r | MNXM728294 + MNXM1106156 → MNXM727276 + MNXM148475 | cytosol_8 | - | HLX50_04925 or HLX50_07790 | -
MNXR190484_c8 | MNXM727276 + MNXM3 + MNXM729595 → MNXM11 + MNXM728294 + MNXM1103802 | cytosol_8 | - | HLX50_06175 | -
MNXR188565_c8_r | MNXM25 + MNXM1103802 → MNXM1104774 + MNXM729595 | cytosol_8 | - | HLX50_06175 | -
MNXR160151_c8 | MNXM1104774 + MNXM1092867 → MNXM25 + MNXM1092868 | cytosol_8 | - | none (spontaneous) | -
MNXR157846_c8 | MNXM727276 + MNXM1092868 → MNXM1104266 + MNXM1093064 | cytosol_8 | - | HLX50_19075 or HLX50_20965 or HLX50_22475 | -
MNXR157847_c8 | H2O + MNXM1093064 → MNXM1 + MNXM727276 + MNXM289 | cytosol_8 | - | HLX50_21400 | -
MNXR188257_c8 | MNXM1 + MNXM738702 + MNXM1102163 → MNXM5 + MNXM1105941 | cytosol_8 | - | HLX50_01025 or HLX50_10900 | -
MNXR101242_c8 | MNXM5 + MNXM737787 → MNXM1 + MNXM738702 + MNXM2124 | cytosol_8 | - | HLX50_18555 or (HLX50_21385 and HLX50_21390 and HLX50_21395) | -
MNXR145320_c8 | MNXM1 + MNXM738702 + MNXM726902 → MNXM5 + MNXM1202 | cytosol_8 | - | HLX50_12035 | -
MNXR190908_c8 | MNXM1202 → H2O + MNXM1103447 | cytosol_8 | - | HLX50_04225 | -
MNXR188589_c8 | MNXM727276 + MNXM8 + MNXM1103447 → MNXM13 + MNXM10 + MNXM1105985 | cytosol_8 | - | HLX50_19275 | -
MNXR101037_c8_r | MNXM1 + MNXM10 + MNXM23 → MNXM8 + MNXM731834 | cytosol_8 | - | HLX50_12235 | -
MNXR101037_c8 | MNXM8 + MNXM731834 → MNXM1 + MNXM10 + MNXM23 | cytosol_8 | - | HLX50_14025 or HLX50_16305 | -
MNXR101040_c8_r | MNXM1 + MNXM10 + MNXM23 → MNXM8 + MNXM731835 | cytosol_8 | - | HLX50_10100 and HLX50_10110 | -
MNXR101040_c8 | MNXM8 + MNXM731835 → MNXM1 + MNXM10 + MNXM23 | cytosol_8 | - | HLX50_09835 | -
MNXR101439_c8_r | MNXM1 + MNXM10 + MNXM46 → MNXM8 + MNXM1107192 | cytosol_8 | - | HLX50_20210 | -
MNXR192646_c8 | MNXM1105936 + MNXM1107192 → MNXM1105762 + MNXM46 | cytosol_8 | - | HLX50_07995 or HLX50_09995 or HLX50_22465 | -
MNXR154230_c8_r | MNXM1105762 + MNXM1093195 → 2 MNXM1 + MNXM1105936 + MNXM1093205 | cytosol_8 | - | HLX50_07205 or HLX50_08110 | -
MNXR154859_c8 | H2O + MNXM1105936 + MNXM457 → MNXM1 + MNXM1105762 + MNXM289 | cytosol_8 | - | HLX50_07655 | -
MNXR154231_c8_r | 2 MNXM1 + MNXM1105762 + MNXM1093436 → MNXM1105936 + MNXM1093438 | cytosol_8 | - | HLX50_07205 or HLX50_08110 | -
MNXR157246_c8 | H2O + MNXM1093438 → MNXM1 + MNXM727276 + MNXM12480 | cytosol_8 | - | HLX50_14990 or HLX50_20295 | -
MNXR157258_c8 | MNXM727276 + MNXM3 + MNXM12480 → MNXM11 + MNXM728294 + MNXM1093438 | cytosol_8 | - | HLX50_20295 | -
MNXR189826_c8_r | MNXM1 + MNXM728294 + MNXM1104453 → MNXM3 + MNXM1104056 | cytosol_8 | - | HLX50_20300 | -
MNXR189820_c8_r | MNXM1104056 → MNXM1103205 | cytosol_8 | - | HLX50_09795 | -
MNXR94757_c8 | MNXM34808 + MNXM3 + MNXM402 → MNXM11 + MNXM728294 + MNXM733471 | cytosol_8 | - | - | -
MNXR94758_c8 | MNXM34809 + MNXM3 + MNXM314 → MNXM11 + MNXM728294 + MNXM733473 | cytosol_8 | - | - | -
MNXR94759_c8 | MNXM3447 + MNXM3 + MNXM1107981 → MNXM11 + MNXM728294 + MNXM3693 | cytosol_8 | - | - | -
MNXR94760_c8 | MNXM34810 + MNXM3 + MNXM108 → MNXM11 + MNXM728294 + MNXM32178 | cytosol_8 | - | - | -
MNXR94761_c8 | MNXM3448 + MNXM3 + MNXM1107900 → MNXM11 + MNXM728294 + MNXM739592 | cytosol_8 | - | - | -
MNXR94771_c8 | MNXM3 + MNXM402 + MNXM3450 → MNXM11 + MNXM728294 + MNXM1771 | cytosol_8 | - | HLX50_09115 | -
MNXR94772_c8 | MNXM3 + MNXM314 + MNXM34739 → MNXM11 + MNXM728294 + MNXM737417 | cytosol_8 | - | - | -
MNXR94773_c8 | MNXM3 + MNXM1107981 + MNXM3452 → MNXM11 + MNXM728294 + MNXM2029 | cytosol_8 | - | HLX50_20085 or HLX50_22525 | -
MNXR94774_c8 | MNXM3 + MNXM108 + MNXM34740 → MNXM11 + MNXM728294 + MNXM734041 | cytosol_8 | - | HLX50_05380 | -
MNXR94775_c8 | MNXM3 + MNXM1107900 + MNXM3453 → MNXM11 + MNXM728294 + MNXM739991 | cytosol_8 | - | HLX50_22870 | -
MNXR94776_c8 | MNXM3 + MNXM236 + MNXM729358 → MNXM11 + MNXM728294 + MNXM737492 | cytosol_8 | - | HLX50_11110 | -
MNXR94777_c8 | MNXM3455 + MNXM1107708 + MNXM3 → MNXM11 + MNXM728294 + MNXM731815 | cytosol_8 | - | HLX50_11110 | -
MNXR95146_c8 | MNXM3 + MNXM402 + MNXM740692 → MNXM11 + MNXM728294 + MNXM726234 | cytosol_8 | - | - | -
MNXR99087_c8 | H2O + MNXM726234 → MNXM1 + MNXM402 + MNXM740692 | cytosol_8 | - | HLX50_06460 | -
MNXR188305_c8 | 17 MNXM1 + MNXM1104266 + 12 MNXM738702 + 6 MNXM1106093 → 6 MNXM13 + 12 MNXM5 + 7 MNXM727276 + 5 H2O + MNXM314 | cytosol_8 | - | HLX50_12035 | -
MNXR191004_c8 | MNXM727276 + MNXM3 + MNXM314 → MNXM11 + MNXM728294 + MNXM1104283 | cytosol_8 | - | HLX50_03260 or HLX50_05145 or HLX50_20295 | -
MNXR190984_c8 | H2O + MNXM1104283 → MNXM1 + MNXM727276 + MNXM314 | cytosol_8 | - | HLX50_06460 | -
MNXR100923_c8 | 19 MNXM1 + MNXM1104266 + 13 MNXM738702 + 7 MNXM1106093 → 7 MNXM13 + 13 MNXM5 + 8 MNXM727276 + 6 H2O + MNXM1107900 | cytosol_8 | - | HLX50_12035 | -
MNXR191012_c8 | MNXM727276 + MNXM3 + MNXM1107900 → MNXM11 + MNXM728294 + MNXM1106135 | cytosol_8 | - | HLX50_20295 | -
MNXR190846_c8 | MNXM1106135 → MNXM1104633 | cytosol_8 | - | HLX50_07305 | -
MNXR190846_c8_r | MNXM1104633 → MNXM1106135 | cytosol_8 | - | HLX50_20570 | -
MNXR151192_c8 | H2O + MNXM1106135 → MNXM1 + MNXM727276 + MNXM1107900 | cytosol_8 | - | HLX50_06460 | -
MNXR189688_c8 | 20 MNXM1 + MNXM1104266 + 14 MNXM738702 + 7 MNXM1106093 → 7 MNXM13 + 14 MNXM5 + 8 MNXM727276 + 6 H2O + MNXM108 | cytosol_8 | - | HLX50_12035 | -
MNXR191008_c8 | MNXM727276 + MNXM3 + MNXM108 → MNXM11 + MNXM728294 + MNXM1106160 | cytosol_8 | - | HLX50_20295 | -
MNXR190986_c8 | H2O + MNXM1106160 → MNXM1 + MNXM727276 + MNXM108 | cytosol_8 | - | HLX50_06460 | -
MNXR145437_c8 | MNXM1 + MNXM3 + MNXM729132 → MNXM11 + MNXM732890 | cytosol_8 | - | HLX50_22610 | -
MNXR101080_c8 | MNXM732890 → MNXM728294 + MNXM147499 | cytosol_8 | - | HLX50_22610 | -
MNXR145476_c8 | MNXM1 + MNXM741553 → MNXM13 + MNXM806 | cytosol_8 | - | HLX50_18555 or (HLX50_21385 and HLX50_21390 and HLX50_21395) | -
MNXR104952_c8 | MNXM735438 + H2O + MNXM806 → MNXM732620 + MNXM729302 + MNXM518 | cytosol_8 | - | HLX50_23205 | -
MNXR100086_c8_r | MNXM20 + MNXM1 + MNXM738702 + MNXM729302 → MNXM5 + H2O + MNXM741173 | cytosol_8 | - | HLX50_06125 | -
MNXR101443_c8 | MNXM5 + MNXM1107192 → MNXM13 + MNXM738702 + MNXM23 | cytosol_8 | - | HLX50_19685 or (HLX50_10385 and HLX50_10380) or (HLX50_17065 and HLX50_19685) or (HLX50_10385 and HLX50_10380 and HLX50_19685) | -
MNXR145925_c8 | MNXM1 + MNXM23 + MNXM1024 → MNXM13 + MNXM730606 | cytosol_8 | - | HLX50_07905 or HLX50_09220 or HLX50_19615 | -
MNXR145929_c8 | MNXM727276 + MNXM730606 → MNXM1104266 + MNXM1277 | cytosol_8 | - | HLX50_07905 or HLX50_09220 or HLX50_19615 | -
MNXR188337_c8 | MNXM1104266 + H2O + MNXM69 → MNXM1 + MNXM727276 + MNXM1107192 | cytosol_8 | - | HLX50_22460 or (HLX50_03870 and HLX50_22460) | -
MNXR114376_c8 | MNXM1 + MNXM1107192 → MNXM13 + MNXM731835 | cytosol_8 | - | HLX50_24745 | -
MNXR101095_c8 | 2 MNXM731967 + MNXM731835 → MNXM23 + 2 MNXM5750 | cytosol_8 | - | - | -
PDYXPT c8 | MNXM23 + MNXM548 → MNXM1105732 + MNXM311 | cytosol_8 | - | HLX50_07905 or HLX50_09220 or HLX50_19615 | -
MNXR105217_c8 | MNXM1105732 + MNXM732866 → MNXM23 + MNXM199 | cytosol_8 | - | HLX50_09520 or (HLX50_07475 and HLX50_09520) or (HLX50_07475 and HLX50_12110) or (HLX50_09520 and HLX50_14695 and HLX50_20730) or (HLX50_12110 and HLX50_14695 and HLX50_20730) | -
MNXR105217_c8_r | MNXM23 + MNXM199 → MNXM1105732 + MNXM732866 | cytosol_8 | - | - | -
MNXR154428_c8_r | MNXM1 + MNXM1105732 + MNXM1093688 → MNXM23 + MNXM1692 | cytosol_8 | - | HLX50_00195 or HLX50_08090 or HLX50_08095 | -
MNXR103140_c8 | H2O + MNXM3 + MNXM23 → 2 MNXM1 + MNXM728294 + MNXM9 + MNXM73 | cytosol_8 | - | HLX50_09355 | -
MNXR145509_c8 | MNXM1 + MNXM1103553 + MNXM1106057 → MNXM11 + MNXM1104188 | cytosol_8 | - | HLX50_10100 and HLX50_10110 | -
MNXR153215_c8 | MNXM1 + MNXM1103718 + MNXM730435 → MNXM11 + MNXM730948 | cytosol_8 | - | HLX50_10385 or (HLX50_10385 and HLX50_10380) | -
MNXR153163_c8 | MNXM3 + MNXM730948 → MNXM1 + MNXM40333 + MNXM1641 | cytosol_8 | - | - | -
MNXR188381_c8 | MNXM1641 → MNXM1103302 + MNXM1168 | cytosol_8 | - | HLX50_04370 or HLX50_22485 | -
MNXR101451_c8 | MNXM738702 + MNXM1168 → MNXM5 + H2O + MNXM606 | cytosol_8 | - | HLX50_02140 | -
MNXR188456_c8 | MNXM5 + MNXM1102150 → MNXM738702 + MNXM511 | cytosol_8 | - | none (spontaneous) | -
MNXR188454_c8 | H2O + MNXM511 → MNXM1 + MNXM1102376 | cytosol_8 | - | - | -
MNXR188454_c8_r | MNXM1 + MNXM1102376 → H2O + MNXM511 | cytosol_8 | - | HLX50_20440 | -
MNXR153595_c8 | H2O + MNXM511 → MNXM1 + MNXM1091982 | cytosol_8 | - | HLX50_06850 | -
MNXR153621_c8 | MNXM3 + MNXM1091982 → MNXM9 + MNXM40333 + MNXM511 | cytosol_8 | - | HLX50_10100 or HLX50_19505 | -
MNXR103371_c8 | MNXM1 + MNXM40333 + MNXM73 → MNXM3 + MNXM23 | cytosol_8 | - | HLX50_11110 | -
MNXR112228_c8 | MNXM23 + MNXM118 → MNXM422 + MNXM1105732 | cytosol_8 | - | HLX50_19120 | -
MNXR154647_c8_r | MNXM37 + MNXM1105732 → H2O + MNXM1092537 | cytosol_8 | - | HLX50_06125 | -
MNXR154647_c8 | H2O + MNXM1092537 → MNXM37 + MNXM1105732 | cytosol_8 | - | HLX50_06125 | -
MNXR123344_c8_r | MNXM1108206 + MNXM1105732 → H2O + MNXM40494 | cytosol_8 | - | HLX50_06125 | -
MNXR123344_c8 | H2O + MNXM40494 → MNXM1108206 + MNXM1105732 | cytosol_8 | - | HLX50_06125 | -
MNXR137141_c8_r | MNXM1105732 + MNXM738804 → MNXM1 + H2O + MNXM8868 | cytosol_8 | - | HLX50_06125 | -
MNXR145718_c8 | 2 MNXM1 + MNXM738702 + MNXM1102150 → MNXM5 + MNXM1104393 | cytosol_8 | - | HLX50_04910 or HLX50_15490 | -
MNXR145845_c8 | MNXM5 + 2 H2O + MNXM733467 → 2 MNXM1 + MNXM738702 + MNXM735198 | cytosol_8 | - | HLX50_07905 or HLX50_19615 | -
MNXR101891_c8 | MNXM1 + MNXM738702 + MNXM232 → MNXM5 + MNXM191 | cytosol_8 | - | HLX50_09945 | -
MNXR145913_c8 | MNXM5 + MNXM739346 → MNXM1 + MNXM738702 + MNXM740871 | cytosol_8 | - | HLX50_02750 | -
MNXR95841_c8 | MNXM1 + MNXM3 + MNXM355 → MNXM8 + MNXM11 | cytosol_8 | - | HLX50_03850 or (HLX50_03850 and HLX50_03855) | -
MNXR142626_c8 | MNXM8 + H2O + MNXM1105983 → 3 MNXM1 + MNXM10 + MNXM1104391 + 2 MNXM39 | cytosol_8 | - | HLX50_07235 or HLX50_22625 | -
MNXR102248_c8_r | 2 MNXM1 + MNXM10 + MNXM1021 → MNXM8 + H2O + MNXM1410 | cytosol_8 | - | - | -
MNXR95904_c8_r | MNXM741173 + MNXM1410 → MNXM20 + MNXM792 | cytosol_8 | - | - | -
MNXR154783_c8 | MNXM735438 + MNXM20 + MNXM1108206 → MNXM13 + MNXM25 + MNXM1091759 | cytosol_8 | - | HLX50_06800 | -
MNXR188878_c8 | MNXM25 + MNXM727276 + MNXM3 → MNXM9 + MNXM1104774 + MNXM40333 | cytosol_8 | - | none (spontaneous) | -
MNXR188864_c8 | MNXM1 + MNXM738702 + MNXM1104774 → MNXM5 + MNXM727276 + MNXM172 | cytosol_8 | - | HLX50_21555 | -
MNXR104541_c8 | MNXM5 + H2O + MNXM172 → MNXM25 + 2 MNXM1 + MNXM738702 | cytosol_8 | - | HLX50_15205 | -
MNXR188493_c8 | MNXM1 + MNXM1104453 + MNXM216 → MNXM11 + MNXM355 | cytosol_8 | - | HLX50_23165 | -
MNXR101969_c8 | H2O + MNXM355 → MNXM729302 + MNXM1108016 | cytosol_8 | - | HLX50_18940 | -
MNXR103365_c8_r | 0.5 MNXM735438 + 2 H2O + MNXM729302 + MNXM311 → 2 MNXM732620 + MNXM548 | cytosol_8 | - | - | -
MNXR103365_c8 | 2 MNXM732620 + MNXM548 → 0.5 MNXM735438 + 2 H2O + MNXM729302 + MNXM311 | cytosol_8 | - | - | -
MNXR103366_c8 | MNXM1 + MNXM738702 + MNXM311 → MNXM5 + MNXM419 | cytosol_8 | - | - | -
MNXR103363_c8 | MNXM735438 + MNXM419 → MNXM732620 + MNXM311 | cytosol_8 | - | HLX50_22350 | -
PDYXPT c8 r | MNXM1105732 + MNXM311 → MNXM23 + MNXM548 | cytosol_8 | - | - | -
MNXR95698_c8_r | MNXM741173 + MNXM23 → MNXM20 + MNXM1105732 | cytosol_8 | - | HLX50_02020 or HLX50_18905 | -
MNXR154652_c8_r | MNXM142 + MNXM1105732 → H2O + MNXM1092536 | cytosol_8 | - | HLX50_06125 | -
MNXR154652_c8 | H2O + MNXM1092536 → MNXM142 + MNXM1105732 | cytosol_8 | - | HLX50_06125 | -
MNXR154654_c8_r | MNXM29 + MNXM1105732 → H2O + MNXM1092540 | cytosol_8 | - | HLX50_06175 | -
MNXR154654_c8 | H2O + MNXM1092540 → MNXM29 + MNXM1105732 | cytosol_8 | - | HLX50_03190 | -
MNXR137143_c8_r | MNXM741173 + MNXM1105732 → H2O + MNXM8263 | cytosol_8 | - | - | -
MNXR137143_c8 | H2O + MNXM8263 → MNXM741173 + MNXM1105732 | cytosol_8 | - | HLX50_07235 or HLX50_22625 | -
MNXR154655_c8_r | MNXM1105732 + MNXM1106762 → H2O + MNXM1092539 | cytosol_8 | - | HLX50_19220 | -
MNXR154655_c8 | H2O + MNXM1092539 → MNXM1105732 + MNXM1106762 | cytosol_8 | - | HLX50_07235 or HLX50_22625 | -
MNXR154656_c8_r | MNXM1105732 + MNXM1107769 → H2O + MNXM1092538 | cytosol_8 | - | - | -
MNXR154656_c8 | H2O + MNXM1092538 → MNXM1105732 + MNXM1107769 | cytosol_8 | - | HLX50_07235 or HLX50_22625 | -
MNXR138195_c8_r | MNXM1105732 + MNXM1107418 → MNXM738068 | cytosol_8 | - | HLX50_19485 | -
MNXR153293_c8 | MNXM20 + MNXM738068 → MNXM741173 + MNXM1214 | cytosol_8 | - | HLX50_03905 | -
MNXR146789_c8 | MNXM726339 + MNXM1214 → MNXM23 + MNXM1094289 | cytosol_8 | - | HLX50_11865 | -
MNXR151670_c8 | MNXM1094289 + MNXM727657 → MNXM1 + MNXM726339 + MNXM1094288 | cytosol_8 | - | HLX50_22910 | -
MNXR188515_c8 | 2 MNXM1 + MNXM1104453 + MNXM555 → MNXM13 + MNXM11 + MNXM1108016 | cytosol_8 | - | HLX50_03500 | -
MNXR102097_c8 | MNXM1 + MNXM46 → MNXM13 + MNXM23 | cytosol_8 | - | none (spontaneous) | -
MNXR146938_c8_r | MNXM23 + MNXM69 → MNXM894 | cytosol_8 | - | HLX50_02045 | -
MNXR146938_c8 | MNXM894 → MNXM23 + MNXM69 | cytosol_8 | - | HLX50_22460 | -
MNXR145548_c8_r | MNXM25 + MNXM23 → MNXM1104204 | cytosol_8 | - | HLX50_11720 | -
MNXR145548_c8 | MNXM1104204 → MNXM25 + MNXM23 | cytosol_8 | - | HLX50_12125 or HLX50_19575 or HLX50_21120 | -
MNXR104382_c8_r | MNXM25 + MNXM1 + MNXM123 → MNXM124865 + MNXM820 | cytosol_8 | - | HLX50_21555 | -
MNXR152923_c8 | MNXM124865 + MNXM739518 → MNXM1 + MNXM26 + MNXM123 | cytosol_8 | - | HLX50_19075 or HLX50_20970 or (HLX50_20965 and HLX50_20970 and HLX50_20975) | -
MNXR188219_c8 | MNXM1102072 + MNXM123 → MNXM1 + MNXM1102167 + MNXM738804 | cytosol_8 | - | HLX50_05565 or HLX50_14445 | -
MNXR160170_c8 | MNXM1 + MNXM1805 → MNXM13 + MNXM1092555 | cytosol_8 | - | - | -
MNXR154590_c8 | MNXM1092555 → MNXM738834 | cytosol_8 | - | - | -
MNXR95769_c8 | H2O + MNXM738834 → MNXM1 + MNXM584 | cytosol_8 | - | HLX50_07405 or HLX50_17060 | -
MNXR102180_c8 | MNXM1 + MNXM1602 → MNXM13 + MNXM404 | cytosol_8 | - | HLX50_08000 | -
MNXR192685_c8_r | MNXM741173 + MNXM404 → MNXM20 + MNXM1106762 | cytosol_8 | - | none (spontaneous) | -
MNXR192685_c8 | MNXM20 + MNXM1106762 → MNXM741173 + MNXM404 | cytosol_8 | - | HLX50_24845 | -
MNXR144972_c8 | MNXM8 + H2O + MNXM741173 → MNXM20 + MNXM1 + MNXM10 + MNXM729302 | cytosol_8 | - | HLX50_10255 or (HLX50_07515 and HLX50_07520) | -
MNXR102495_c8_r | MNXM1 + MNXM10 + MNXM1514 → MNXM8 + MNXM1407 | cytosol_8 | - | HLX50_23350 | -
MNXR102495_c8 | MNXM8 + MNXM1407 → MNXM1 + MNXM10 + MNXM1514 | cytosol_8 | - | HLX50_07905 or HLX50_09220 or HLX50_19615 | -
MNXR191291_c8_r | MNXM1 + MNXM10 + MNXM1107898 → MNXM8 + MNXM1104463 | cytosol_8 | - | HLX50_19265 | -
MNXR191291_c8 | MNXM8 + MNXM1104463 → MNXM1 + MNXM10 + MNXM1107898 | cytosol_8 | - | HLX50_12000 | -
MNXR173115_c8 | MNXM1107898 + MNXM1101474 → MNXM1 + MNXM1106095 + MNXM1102128 | cytosol_8 | - | - | -
MNXR188728_c8 | MNXM1 + MNXM73 + MNXM1102128 → MNXM23 + MNXM1101474 | cytosol_8 | - | HLX50_11110 | -
MNXR190850_c8 | H2O + MNXM3 + MNXM37 + MNXM1101474 → 2 MNXM1 + MNXM9 + MNXM40333 + MNXM741173 + MNXM1103718 | cytosol_8 | - | - | -
MNXR188539_c8 | H2O + MNXM1103718 → MNXM1 + MNXM9 + MNXM1102191 | cytosol_8 | - | HLX50_19460 | -
MNXR146326_c8 | MNXM741334 + MNXM1102191 → H2O + MNXM729076 + MNXM411 | cytosol_8 | - | HLX50_09725 | -
MNXR101939_c8 | MNXM3 + MNXM411 → MNXM40333 + MNXM360 | cytosol_8 | - | HLX50_09520 or HLX50_11955 | -
MNXR97203_c8 | H2O + MNXM360 → MNXM1 + MNXM11 + MNXM266 | cytosol_8 | - | none (spontaneous) | -
MNXR188594_c8 | MNXM1 + MNXM1103557 → MNXM13 + MNXM1104823 | cytosol_8 | - | (HLX50_21210 and HLX50_21220) or (HLX50_21215 and HLX50_21220) or (HLX50_21205 and HLX50_21210 and HLX50_21215 and HLX50_21220) | -
MNXR102201_c8 | MNXM1 + MNXM2195 → MNXM13 + MNXM1886 | cytosol_8 | - | HLX50_03495 | -
MNXR102203_c8 | 0.5 MNXM735438 + MNXM1886 → MNXM1635 | cytosol_8 | - | HLX50_09930 | -
MNXR145847_c8 | MNXM1 + MNXM263 + MNXM1024 → MNXM13 + MNXM740468 | cytosol_8 | - | HLX50_07905 or HLX50_09220 or HLX50_19615 | -
MNXR145032_c8 | MNXM727276 + MNXM740468 → MNXM1277 + MNXM1104451 | cytosol_8 | - | HLX50_09195 or HLX50_14885 or HLX50_16305 or (HLX50_16295 and HLX50_16305) | -
MNXR145032_c8_r | MNXM1277 + MNXM1104451 → MNXM727276 + MNXM740468 | cytosol_8 | - | HLX50_02685 | -
MNXR190103_c8 | MNXM727276 + MNXM1104695 → MNXM1104266 + MNXM1092836 | cytosol_8 | - | HLX50_23890 | -
MNXR190980_c8 | H2O + MNXM1092836 → MNXM1 + MNXM727276 + MNXM1043 | cytosol_8 | - | HLX50_06460 | -
MNXR102302_c8 | 2 MNXM1 + MNXM738702 + MNXM1105060 → MNXM5 + MNXM114 | cytosol_8 | - | HLX50_07905 or HLX50_09220 or HLX50_19615 | -
MNXR137689_c8 | MNXM114 + MNXM232 → MNXM1 + MNXM191 + MNXM1105060 | cytosol_8 | - | HLX50_24370 | -
MNXR188607_c8 | MNXM735438 + MNXM1 + MNXM738702 + MNXM1104563 → MNXM5 + H2O + MNXM2919 | cytosol_8 | - | - | -
MNXR103993_c8 | MNXM2919 → MNXM733467 | cytosol_8 | - | HLX50_06460 | -
MNXR103993_c8_r | MNXM733467 → MNXM2919 | cytosol_8 | - | HLX50_10105 | -
MNXR105368_c8 | MNXM5 + 2 H2O + MNXM848 → MNXM1 + MNXM738702 + MNXM733010 | cytosol_8 | - | HLX50_22350 | -
MNXR102617_c8 | MNXM1 + H2O + MNXM848 → MNXM2687 | cytosol_8 | - | HLX50_16305 | -
MNXR160668_c8 | 2 MNXM1 + H2O + MNXM1105936 + MNXM1093965 → MNXM729302 + MNXM1105762 + MNXM730221 | cytosol_8 | - | HLX50_06470 or HLX50_22805 | -
MNXR154232_c8_r | MNXM1105762 + MNXM1093833 → 2 MNXM1 + MNXM1105936 + MNXM1093834 | cytosol_8 | - | HLX50_07205 or HLX50_08110 | -
MNXR153198_c8 | MNXM1105936 + MNXM90 → MNXM1105762 + MNXM457 | cytosol_8 | - | HLX50_19300 | -
MNXR154233_c8_r | MNXM1105762 + MNXM1094012 → 2 MNXM1 + MNXM1105936 + MNXM1094013 | cytosol_8 | - | HLX50_07205 or HLX50_23655 | -
MNXR153298_c8 | H2O + MNXM1105936 + MNXM1105731 → MNXM729302 + MNXM23 + MNXM1105762 | cytosol_8 | - | HLX50_18065 | -
MNXR154234_c8_r | MNXM1105762 + MNXM1094014 → 2 MNXM1 + MNXM1105936 + MNXM1094015 | cytosol_8 | - | HLX50_07205 | -
MNXR155463_c8 | H2O + MNXM1105936 + MNXM1552 → MNXM729302 + MNXM1105762 + MNXM1037 | cytosol_8 | - | HLX50_19485 | -
MNXR154235_c8_r | MNXM1105762 + MNXM1093996 → 2 MNXM1 + MNXM1105936 + MNXM1093997 | cytosol_8 | - | HLX50_07205 | -
MNXR155465_c8 | H2O + MNXM1105936 + MNXM1275 → MNXM729302 + MNXM1105762 + MNXM276 | cytosol_8 | - | HLX50_14975 | -
MNXR154236_c8_r | MNXM1105762 + MNXM1094000 → 2 MNXM1 + MNXM1105936 + MNXM1094001 | cytosol_8 | - | HLX50_07205 | -
MNXR155466_c8 | H2O + MNXM1105936 + MNXM1148 → MNXM1714 + MNXM729302 + MNXM1105762 | cytosol_8 | - | HLX50_14975 | -
MNXR154237_c8_r | MNXM1105762 + MNXM1094025 → 2 MNXM1 + MNXM1105936 + MNXM1094026 | cytosol_8 | - | HLX50_07205 | -
MNXR155467_c8 | MNXM1105936 + MNXM162989 → MNXM957 + MNXM1105762 | cytosol_8 | - | HLX50_14975 | -
MNXR154238_c8_r | MNXM1105762 + MNXM1093698 → 2 MNXM1 + MNXM1105936 + MNXM1093699 | cytosol_8 | - | HLX50_07205 | -
MNXR155468_c8 | H2O + MNXM1105936 + MNXM694 → MNXM729302 + MNXM1105762 + MNXM392 | cytosol_8 | - | HLX50_14975 | -
MNXR154239_c8_r | MNXM1105762 + MNXM1092710 → 2 MNXM1 + MNXM1105936 + MNXM1093998 | cytosol_8 | - | HLX50_07205 | -
MNXR155839_c8 | H2O + MNXM1105936 + MNXM1104802 → MNXM729302 + MNXM1105762 + MNXM916 | cytosol_8 | - | HLX50_19510 | -
MNXR154240_c8_r | MNXM1105762 + MNXM1091994 → 2 MNXM1 + MNXM1105936 + MNXM1091996 | cytosol_8 | - | HLX50_07205 | -
MNXR190147_c8 | MNXM1105936 + MNXM1104531 → MNXM1105762 + MNXM1104781 | cytosol_8 | - | HLX50_11385 or HLX50_12455 | -
MNXR189351_c8 | H2O + MNXM1104781 → MNXM1105906 | cytosol_8 | - | HLX50_09930 or HLX50_22870 | -
MNXR190062_c8 | H2O + MNXM1105906 → MNXM1 + MNXM727276 + MNXM1105921 | cytosol_8 | - | - | -
MNXR145203_c8 | MNXM8 + MNXM1105921 → MNXM1 + MNXM10 + MNXM305 | cytosol_8 | - | HLX50_04670 | -
MNXR103098_c8 | MNXM1 + MNXM730898 → MNXM13 + MNXM373 | cytosol_8 | - | HLX50_07840 | -
MNXR151441_c8 | MNXM1 + MNXM737312 → MNXM13 + H2O + MNXM730221 | cytosol_8 | - | HLX50_11270 | -
MNXR126234_c8_r | MNXM741173 + MNXM730221 → MNXM20 + MNXM741664 | cytosol_8 | - | HLX50_01270 | -
MNXR192556_c8 | MNXM20 + MNXM1108206 → MNXM741173 + MNXM46 | cytosol_8 | - | - | -
MNXR147400_c8 | MNXM696 + MNXM46 → MNXM1 + MNXM1108206 + MNXM737312 | cytosol_8 | - | HLX50_19290 | -
MNXR138060_c8 | MNXM3 + MNXM1108206 + MNXM732471 → MNXM1 + MNXM11 + MNXM728294 + MNXM722743 | cytosol_8 | - | HLX50_06400 or HLX50_17705 | -
MNXR103229_c8 | MNXM1 + MNXM7659 → MNXM13 + MNXM733471 | cytosol_8 | - | HLX50_12200 | -
MNXR103231_c8 | MNXM1 + MNXM7664 → MNXM13 + MNXM3693 | cytosol_8 | - | HLX50_10960 | -
MNXR103233_c8 | MNXM1 + MNXM7660 → MNXM13 + MNXM739592 | cytosol_8 | - | HLX50_09795 | -
MNXR188179_c8 | MNXM1 + MNXM73 + MNXM1103285 → MNXM23 + MNXM1103553 | cytosol_8 | - | - | -
MNXR189187_c8 | MNXM1103715 + MNXM1103553 → MNXM1 + MNXM1104880 + MNXM1103285 | cytosol_8 | - | HLX50_05645 or HLX50_20780 | -
MNXR146320_c8 | MNXM1103285 + MNXM741334 → H2O + MNXM729076 + MNXM436 | cytosol_8 | - | HLX50_09725 | -
MNXR96118_c8 | MNXM3 + MNXM436 → MNXM40333 + MNXM344 | cytosol_8 | - | HLX50_18875 | -
MNXR145803_c8 | H2O + MNXM344 → MNXM1 + MNXM11 + MNXM736654 | cytosol_8 | - | HLX50_19460 or HLX50_23095 | -
MNXR162425_c8 | MNXM1 + MNXM73 + MNXM152 → MNXM23 + MNXM394 | cytosol_8 | - | - | -
MNXR97809_c8 | H2O + MNXM394 → MNXM1 + MNXM11 + MNXM257 | cytosol_8 | - | HLX50_20280 | -
MNXR188798_c8 | MNXM1 + MNXM738702 + MNXM1104685 → MNXM5 + MNXM4928 | cytosol_8 | - | HLX50_10105 | -
MNXR162543_c8 | H2O + MNXM4928 → MNXM1 + MNXM727276 + MNXM1092438 | cytosol_8 | - | HLX50_06460 | -
MNXR154381_c8 | MNXM727276 + MNXM3 + MNXM1092438 → MNXM11 + MNXM728294 + MNXM4928 | cytosol_8 | - | HLX50_20295 | -
MNXR188798_c8_r | MNXM5 + MNXM4928 → MNXM1 + MNXM738702 + MNXM1104685 | cytosol_8 | - | HLX50_10105 | -
MNXR190501_c8 | MNXM727276 + MNXM1104685 → MNXM1104266 + MNXM1093479 | cytosol_8 | - | HLX50_06175 | -
MNXR188714_c8 | MNXM1104266 + MNXM9 → MNXM727276 + MNXM280 | cytosol_8 | - | HLX50_11705 | -
MNXR106669_c8_r | H2O + MNXM280 + MNXM258 → MNXM9 + MNXM1107898 | cytosol_8 | - | - | -
MNXR191977_c8_r | MNXM1107898 → MNXM1105857 | cytosol_8 | - | - | -
MNXR191977_c8 | MNXM1105857 → MNXM1107898 | cytosol_8 | - | HLX50_12290 or HLX50_20600 | -
MNXR191975_c8_r | MNXM1107898 → MNXM1105858 | cytosol_8 | - | HLX50_07970 or HLX50_19530 or HLX50_23205 | -